AGORA2 Escherichia coli 0 1288: Flavonoid, isoflavonoid, and polyphenol metabolism
Organism: Escherichia coli 0 1288
23 reactions and 21 genes.

1. S-Adenosyl-L-methionine:zymosterol C-methyltransferase (AMZMT)
   S-Adenosyl-L-methionine + zymosterol <-> S-Adenosyl-L-homocysteine + Fecosterol + H+  (cytosol)
   Genes: BC06_RS08420 or WP_000816237.1

2. S-Adenosyl-L-methionine: Cycloartenol Methyltransferase (CARTNLMT)
   S-Adenosyl-L-methionine + Cycloartenol <-> 24-Methylenecycloartanol + S-Adenosyl-L-homocysteine + H+  (cytosol)
   Genes: WP_000816237.1 or BC06_RS08420

3. S-Adenosyl-L-methionine:cytochrome-c-L-lysine N6-methyltransferase (CCLYSMT)
   Protein N6,N6-dimethyl-L-lysine + S-Adenosyl-L-methionine <-> Protein N6,N6,N6-trimethyl-L-lysine + S-Adenosyl-L-homocysteine  (cytosol)
   Genes: BC06_RS11360

4. S-Adenosyl-L-methionine:calmodulin-L-lysine N6-methyltransferase (CLYSMT)
   S-Adenosyl-L-methionine + Calmodulin L-lysine <-> S-Adenosyl-L-homocysteine + Calmodulin N6-methyl-L-lysine + H+  (cytosol)
   Genes: BC06_RS11360

5. S-adenosyl-L-methionine:16-methoxy-2,3-dihydro-3-hydroxytabersonine N-methyltransferase (MDHHTMT)
   16-Methoxy-2,3-dihydro-3-hydroxytabersonine + S-Adenosyl-L-methionine <-> S-Adenosyl-L-homocysteine + Deacetoxyvindoline + H+  (cytosol)
   Genes: WP_000805445.1 or BC06_RS21650

6. S-Adenosyl-L-methionine:5,7,4-trihydroxyflavone 4-O-methyltransferase (SMTHFMT)
   S-Adenosyl-L-methionine + Apigenin <-> Acacetin + S-Adenosyl-L-homocysteine + H+  (cytosol)
   Genes: BC06_RS14480 or WP_000098911.1

7. hydroxycinnamoyl-CoA:anthocyanidin 3,5-diglucoside 5-O-glucoside-6-O-hydroxycinnamoyltransferase (HCCOAHCLT)
   Caffeoyl-CoA + Pelargonidin 3,5-di-beta-D-glucoside <-> CoA + H+ + Pelargonidin 3-glucoside 5-caffeoylglucoside  (cytosol)
   Genes: BC06_RS03540

8. hydroxycinnamoyl-CoA:anthocyanidin 3,5-diglucoside 5-O-glucoside-6-O-hydroxycinnamoyltransferase (HCCOAHCMLT)
   Caffeoyl-CoA + Delphinidin 3,5-diglucoside <-> CoA + Delphinidin 3-glucoside 5-caffoyl-glucoside + H+  (cytosol)
   Genes: BC06_RS03540

9. hydroxycinnamoyl-CoA:anthocyanidin 3,5-diglucoside 5-O-glucoside-6-O-hydroxycinnamoyltransferase (HCCOAHCT)
   4-coumaroyl-CoA(4-) + Pelargonidin 3,5-di-beta-D-glucoside <-> Pelargonidin 3-O-beta-D-glucoside 5-O-(6-coumaroyl-beta-D-glucoside) + CoA  (cytosol)
   Genes: BC06_RS03540

10. hydroxycinnamoyl-CoA:anthocyanidin 3,5-diglucoside 5-O-glucoside-6-O-hydroxycinnamoyltransferase (HCLCOAHCT)
   4-coumaroyl-CoA(4-) + Delphinidin 3,5-diglucoside <-> Delphinidin 3-O-beta-D-glucoside 5-O-(6-coumaroyl-beta-D-glucoside) + CoA  (cytosol)
   Genes: BC06_RS03540

11. hydroxycinnamoyl-CoA:anthocyanidin 3,5-diglucoside 5-O-glucoside-6-O-hydroxycinnamoyltransferase (HCMLCOAHCLT)
   Caffeoyl-CoA + Cyanin <-> Cyanidin 3-glucoside 5-caffeoylglucoside + CoA + H+  (cytosol)
   Genes: BC06_RS03540

12. hydroxycinnamoyl-CoA:anthocyanidin 3,5-diglucoside 5-O-glucoside-6-O-hydroxycinnamoyltransferase (HCMLCOAHCT)
   4-coumaroyl-CoA(4-) + Cyanin <-> Cyanidin 3-O-beta-D-glucoside 5-O-(6-coumaroyl-beta-D-glucoside) + CoA  (cytosol)
   Genes: BC06_RS03540

13. Kievitone-hydrate hydro-lyase (KVTNHHL)
   Kievitone hydrate <-> H2O + Kievitone  (cytosol)
   Genes: BC06_RS16035

14. 4-Methylumbelliferyl-acetate acylhydrolase (MBFRLAAH)
   4-Methylumbelliferyl acetate + H2O <-> Acetate + H+ + Hymecromone  (cytosol)
   Genes: WP_000801832.1 or BC06_RS20055

15. Malonyl-CoA:anthranilate N-malonyltransferase (MCOAMT)
   anthranilate + Malonyl-CoA <-> CoA + N-Malonylanthranilate  (cytosol)
   Genes: WP_001186650.1 or BC06_RS21505

16. (R)-mandelate:NAD+ 2-oxidoreductase (MNDLTOR)
   NAD+ + (R)-Mandelate <-> Benzoylformate + H+ + NADH  (cytosol)
   Genes: BC06_RS05480 or WP_000799954.1 or WP_001289162.1

17. quercetin:oxygen 2,3-oxidoreductase (decyclizing) (QRCTNOR)
   O2 + Quercetin <-> 2-Protocatechoylphloroglucinolcarboxylate + carbon monoxide  (cytosol)
   Genes: WP_000639811.1

18. (R)-(+)-Citronellal:NAD+ Oxidoreductase (RCTRNLOR)
   H2O + NAD+ + (R)-(+)-Citronellal <-> Citronellate + 2 H+ + NADH  (cytosol)
   Genes: BC06_RS05480 or WP_000799954.1 or WP_001289162.1

19. (S)-(-)-Citronellal:NAD+ Oxidoreductase (SCTRNLOR)
   H2O + NAD+ + (S)-3,7-Dimethyloct-6-enal <-> Citronellate + 2 H+ + NADH  (cytosol)
   Genes: BC06_RS05480 or WP_000799954.1 or WP_001289162.1

20. thiomorpholine-3-carboxylate:NADP+ 5,6-oxidoreductase (TMCOR)
   NADP+ + Thiomorpholine 3-carboxylate <-> 3,4-Dehydrothiomorpholine-3-carboxylate + H+ + NADPH  (cytosol)
   Genes: BC06_RS18055 or WP_001028095.1

21. thiomorpholine-3-carboxylate:NAD+ 5,6-oxidoreductase (TMRPNCOR)
   NAD+ + Thiomorpholine 3-carboxylate <-> 3,4-Dehydrothiomorpholine-3-carboxylate + H+ + NADH  (cytosol)
   Genes: WP_001028095.1 or BC06_RS18055

22. violaxanthin-neoxanthin isomerase (epoxide-opening) (VXNTHNNI)
   Violaxanthin <-> Neoxanthin  (cytosol)
   Genes: BC06_RS00235 or BC06_RS10585

23. violaxanthin-neoxanthin isomerase (epoxide-opening) (VXTHNNXI)
   9-cis-Neoxanthin <-> 9-cis-Violaxanthin  (cytosol)
   Genes: BC06_RS00235 or BC06_RS10585